One subsystem of Path2Models BMID000000140593, a genome-scale metabolic model of Pusillimonas sp. (strain T7-7): 10 reactions and 6 genes.
The model assigns no subsystems; reactions are grouped by the KEGG pathway of their KEGG reaction, so a group may be only a fragment of its pathway. Arrows are two-way because the pipeline did not curate directions.

reaction | equation | compartment | EC | gene rule | PMID
Pyridoxamine:oxygen oxidoreductase (deaminating) | H2O + dioxygen + pyridoxaminium(1+) <=> NH4(+) + hydrogen peroxide + pyridoxal | intracellular | 1.4.3.5 | PT7_2032 | -
Pyridoxamine-5'-phosphate:oxygen oxidoreductase (deaminating) | H2O + pyridoxamine 5'-phosphate(1-) + dioxygen <=> NH4(+) + pyridoxal 5'-phosphate + hydrogen peroxide | intracellular | 1.4.3.5 | PT7_2032 | -
Pyridoxine 5-phosphate:oxygen oxidoreductase | dioxygen + pyridoxine 5'-phosphate(2-) <=> pyridoxal 5'-phosphate + hydrogen peroxide | intracellular | 1.4.3.5 | PT7_2032 | -
Pyridoxine:oxygen oxidoreductase (deaminating) | dioxygen + pyridoxine <=> hydrogen peroxide + pyridoxal | intracellular | 1.1.3.12, 1.4.3.5 | PT7_2032 | -
Pyridoxine:NADP+ 4-oxidoreductase | H(+) + pyridoxal + NADPH <=> pyridoxine + NADP(+) | intracellular | 1.1.1.65 | PT7_2032 | -
pyridoxine 5'-phosphate synthase | H(+) + 2 H2O + pyridoxine 5'-phosphate(2-) + phosphate <=> 3-ammonio-2-oxopropyl phosphate(1-) + 1-deoxy-D-xylulose 5-phosphate(2-) | intracellular | 2.6.99.2 | PT7_1007 | -
O-Phospho-4-hydroxy-L-threonine phospho-lyase (adding water) | H2O + 4-(phosphonooxy)-L-threonine <=> 4-hydroxy-L-threonine + phosphate | intracellular | 4.2.3.1 | PT7_0476 | -
NAD-dependent threonine 4-phosphate dehydrogenase | 2 H(+) + NADH(2-) + (2S)-2-amino-3-oxo-4-(phosphonatooxy)butanoate <=> 4-(phosphonooxy)-L-threonine + NAD(+) | intracellular | 1.1.1.262 | PT7_0470 | -
D-erythrose 4-phosphate:NAD+ oxidoreductase | H2O + D-erythrose 4-phosphate(2-) + NAD(+) <=> 2 H(+) + NADH(2-) + 4-O-phosphonato-D-erythronate(3-) | intracellular | 1.2.1.72 | PT7_1166 | -
O-Phospho-4-hydroxy-L-threonine:2-oxoglutarate aminotransferase | 2-oxoglutarate + 4-(phosphonooxy)-L-threonine <=> (R)-3-hydroxy-2-oxo-4-(phosphonatoooxy)butanoate + L-glutamate | intracellular | 2.6.1.52 | PT7_1491 | -

Genes: PT7_2032, PT7_0476, PT7_0470, PT7_1491, PT7_1166, PT7_1007

Subsystem: Vitamin B6 metabolism